De Novo Triacylglycerol Biosynthesis TG(18:1(11Z)/20:1(11Z)/20:2(11Z,14Z)) (SMP0033065, PW033967)

Organism: Homo sapiens
Category: Metabolic

Summary
A triglyceride (TG, triacylglycerol, TAG, or triacylglyceride) is an ester derived from glycerol and three fatty acids. Triglycerides are the main constituents of body fat in humans and other animals, as well as vegetable fat. They are also present in the blood to enable the bidirectional transference of adipose fat and blood glucose from the liver, and are a major component of human skin oils. (Wikipedia) De novo biosynthesis of triglycerides is also known as the phosphatidic acid pathway, and it is mainly associated with the liver and adipose tissue. All membrane-localized enzymes are coloured dark green in the image. First, dihydroxyacetone phosphate (or glycerone phosphate) from glycolysis is used by the cytosolic enzyme glycerol-3-phosphate dehydrogenase [NAD(+)] to synthesize sn-glycerol 3-phosphate. Second, the mitochondrial outer membrane enzyme glycerol-3-phosphate acyltransferase esterifies an acyl-group to the sn-1 position of sn-glycerol 3-phosphate to form 1-acyl-sn-glycerol 3-phosphate (lysophosphatidic acid or LPA). The next three steps are localized to the endoplasmic reticulum membrane. The enzyme 1-acyl-sn-glycerol-3-phosphate acyltransferase converts LPA into phosphatidic acid (1,2-diacyl-sn-glycerol 3-phosphate) by esterifying an acyl-group to the sn-2 position of the glycerol backbone. Next, magnesium-dependent phosphatidate phosphatase catalyzes the conversion of phosphatidic acid into diacylglycerol. Last, the enzyme diacylglycerol O-acyltransferase synthesizes triacylglycerol from diacylglycerol and a fatty acyl-CoA.

Proteins
Glycerol-3-phosphate acyltransferase 1, mitochondrial (GPAM, Q9HCL2); Glycerol-3-phosphate dehydrogenase [NAD(+)], cytoplasmic (GPD1, P21695); 1-acyl-sn-glycerol-3-phosphate acyltransferase alpha (AGPAT1, Q99943); Diacylglycerol O-acyltransferase 1 (DGAT1, O75907); Phosphatidate phosphatase LPIN1 (LPIN1, Q14693)

Metabolites
Coenzyme A; DG(18:1(11Z)/20:1(11Z)/0:0); Dihydroxyacetone phosphate; Eicosadienoyl-CoA; Glycerol 3-phosphate; Gondoyl-CoA; Hydrogen Ion; LPA(18:1(11Z)/0:0); NAD; NADH; PA(18:1(11Z)/20:1(11Z)); Phosphate; TG(18:1(11Z)/20:1(11Z)/20:2(11Z,14Z)); Water; cis-Vaccenoyl-CoA

Reactions
1. NADH + Dihydroxyacetone phosphate + Hydrogen Ion => NAD + Glycerol 3-phosphate; catalysed by Glycerol-3-phosphate dehydrogenase [NAD(+)], cytoplasmic (GPD1)
2. Glycerol 3-phosphate + cis-Vaccenoyl-CoA => Coenzyme A + LPA(18:1(11Z)/0:0); catalysed by Glycerol-3-phosphate acyltransferase 1, mitochondrial (GPAM)
3. Gondoyl-CoA + LPA(18:1(11Z)/0:0) => Coenzyme A + PA(18:1(11Z)/20:1(11Z)); catalysed by 1-acyl-sn-glycerol-3-phosphate acyltransferase alpha (AGPAT1)
4. Water + PA(18:1(11Z)/20:1(11Z)) => DG(18:1(11Z)/20:1(11Z)/0:0) + Phosphate; catalysed by Phosphatidate phosphatase LPIN1 (LPIN1)
5. DG(18:1(11Z)/20:1(11Z)/0:0) + Eicosadienoyl-CoA => Coenzyme A + TG(18:1(11Z)/20:1(11Z)/20:2(11Z,14Z)); catalysed by Diacylglycerol O-acyltransferase 1 (DGAT1)

Linked pathways
Glycolysis via Dihydroxyacetone phosphate

References
PMID 18238778, PMID 21873652, PMID 16214399, PMID 8944226, PMID 24549054, PMID 7772607, PMID 14702039, PMID 17974005